A KEGG organism pathway
Organism: Streptomyces avermitilis (Prokaryotes > Bacteria > Actinomycetota > Streptomyces)
Derived from the reference map by orthology, which does not show that the pathway is active here.

[Reactions]
Nitrite => Ammonia. Ammonia + 3 NAD+ + 2 H2O <=> Nitrite + 3 NADH + 3 H+ (R00787, EC 1.7.1.15). Catalysed by nitrite reductase (NADH) large subunit: nirB (SAVERM_5661); nitrite reductase (NADH) small subunit: nirD (SAVERM_5660).

This pathway is Nitrogen cycle - Streptomyces avermitilis.
KEGG pathway sma01310
Class: Pathway map
